One subsystem of model_acidophilus_test (BioSystemsUM/biomeneco), a genome-scale metabolic model of an organism or community that the file does not name: 13 reactions.

- Orotidine 5'-phosphate <=> UMP + CO2 in the inside. Orotidine 5'-phosphate <=> UMP + CO2 (EC 4.1.1.23), no gene assigned.
- ATP + UMP <=> ADP + UDP in the inside. ATP + UMP <=> ADP + UDP (EC 2.7.4.22, 2.7.4.14, 2.7.4.4), no gene assigned.
- H2O + 2 ATP + HCO3- + L-Glutamine <=> L-Glutamate + Carbamoyl phosphate + 2 ADP + Orthophosphate in the inside. 2 ATP + L-Glutamine + HCO3- + H2O <=> 2 ADP + Orthophosphate + L-Glutamate + Carbamoyl phosphate (EC 6.3.5.5), no gene assigned.
- H2O + UTP + ATP + L-Glutamine <=> L-Glutamate + ADP + Orthophosphate + CTP in the inside. ATP + UTP + L-Glutamine + H2O <=> ADP + Orthophosphate + CTP + L-Glutamate (EC 6.3.4.2), no gene assigned.
- ATP + CDP <=> ADP + CTP in the inside. ATP + CDP <=> ADP + CTP (EC 2.7.4.6), no gene assigned.
- UTP + Ammonia + ATP <=> ADP + Orthophosphate + CTP in the inside. ATP + UTP + Ammonia <=> ADP + Orthophosphate + CTP (EC 6.3.4.2), no gene assigned.
- L-Aspartate + Carbamoyl phosphate <=> N-Carbamoyl-L-aspartate + Orthophosphate in the inside. Carbamoyl phosphate + L-Aspartate <=> Orthophosphate + N-Carbamoyl-L-aspartate (EC 2.1.3.2), no gene assigned.
- (S)-Dihydroorotate + H2O <=> N-Carbamoyl-L-aspartate in the inside. (S)-Dihydroorotate + H2O <=> N-Carbamoyl-L-aspartate (EC 3.5.2.3), no gene assigned.
- (S)-Dihydroorotate + Fumarate <=> Orotate + Succinate in the inside. (S)-Dihydroorotate + Fumarate <=> Orotate + Succinate (EC 1.3.98.1), no gene assigned.
- Diphosphate + Orotidine 5'-phosphate <=> Orotate + 5-Phospho-alpha-D-ribose 1-diphosphate in the inside. Orotidine 5'-phosphate + Diphosphate <=> Orotate + 5-Phospho-alpha-D-ribose 1-diphosphate (EC 2.4.2.10), no gene assigned.
- (S)-Dihydroorotate + NAD+ <=> H+ + Orotate + NADH in the inside. (S)-Dihydroorotate + NAD+ <=> Orotate + H+ + NADH (EC 1.3.1.14), no gene assigned.
- ATP + UDP <=> UTP + ADP in the inside. ATP + UDP <=> ADP + UTP (EC 2.7.4.6), no gene assigned.
- D-Glucose 1-phosphate + UTP <=> Diphosphate + UDP-glucose in the inside. UTP + D-Glucose 1-phosphate <=> Diphosphate + UDP-glucose (EC 2.7.7.64, 2.7.7.9), no gene assigned.

Subsystem: Biosynthesis of cofactors